Starch and sucrose metabolism in Saccharothrix espanaensis DSM 44229
Subsystem of KBase model GCF_000328705.1, a genome-scale metabolic model of Saccharothrix espanaensis DSM 44229. It holds 13 reactions and 18 genes.
The model file names no subsystems; reactions are grouped by the subsystem or pathway that their identifiers have in BiGG, VMH, KEGG or MetaCyc, so a group may be only a fragment of its pathway.

- ATP + Glucose-1-phosphate <=> PPi + ADPglucose in the cytosol. ATP:alpha-D-glucose-1-phosphate adenylyltransferase (EC 2.7.7.27), encoded by BN6_RS04320.
- H2O + CELB => 2 beta-D-Glucose in the cytosol. cellobiose glucohydrolase (EC 3.2.1.21), encoded by (BN6_RS32805 and BN6_RS12560 and BN6_RS00180 and BN6_RS19185 and BN6_RS25190) or (BN6_RS23210 and BN6_RS35805).
- H2O + Trehalose 6-phosphate => Phosphate + TRHL in the cytosol. Trehalose-6-phosphate phosphohydrolase (EC 3.1.3.12), encoded by BN6_RS02015.
- Maltose <=> TRHL in the cytosol. Maltose alpha-D-glucosylmutase (EC 5.4.99.16), encoded by BN6_RS35155 and BN6_RS23295.
- Phosphate + TRHL <=> D-Glucose + beta-D-Glucose 1-phosphate in the cytosol. alpha,alpha-Trehalose:orthophosphate beta-D-glucosyltransferase (EC 2.4.1.64), encoded by BN6_RS12705.
- Maltose + Maltotetraose <=> D-Glucose + Maltopentaose in the cytosol. Amylomaltase (maltotetraose) (EC 2.4.1.25, 2.4.1.8, 3.2.1.20), encoded by BN6_RS29760.
- Phosphate + Maltose <=> D-Glucose + beta-D-Glucose 1-phosphate in the cytosol. Maltose:phosphate 1-beta-D-glucosyltransferase (EC 2.4.1.8), encoded by BN6_RS12705.
- Maltose + Maltopentaose <=> D-Glucose + Maltohexaose in the cytosol. Amylomaltase (maltopentaose) (EC 2.4.1.25, 2.4.1.8, 3.2.1.20), encoded by BN6_RS29760.
- Maltose + Amylotriose <=> D-Glucose + Maltotetraose in the cytosol. Amylomaltase (maltotriose) (EC 2.4.1.25, 2.4.1.8, 3.2.1.20), encoded by BN6_RS29760.
- H2O + Amylotriose <=> D-Glucose + Maltose in the cytosol. Maltodextrin glucosidase (maltotriose) (EC 2.4.1.8, 3.2.1.20), encoded by BN6_RS11640.
- H2O + Maltose => 2 D-Glucose in the cytosol. maltose glucohydrolase (EC 3.2.1.20), encoded by BN6_RS11640 or (BN6_RS06565 and BN6_RS06540) or BN6_RS06915.
- beta-D-Glucose 1-phosphate <=> beta-D-Glucose 6-phosphate in the cytosol. beta-D-Glucose 1-phosphate 1,6-phosphomutase (EC 5.4.2.6), encoded by BN6_RS12710.
- H2O + CELB => 2 D-Glucose in the cytosol. cellobiose glucohydrolase (EC 3.2.1.21, 3.2.1.74), encoded by BN6_RS32805 and BN6_RS12560 and BN6_RS00180 and BN6_RS19185 and BN6_RS25190.